Gut microbiome atlas model msp_0611: Glycerolipid metabolism
Organism: Bacteroidales bacterium H2 / [Prevotella] sp. CAG:251 (metagenomic species pangenome msp_0611)
8 reactions.
The model file names no subsystems; reactions are grouped by the subsystem or pathway that their identifiers have in BiGG, VMH, KEGG or MetaCyc, so a group may be only a fragment of its pathway.

1. Glycerol:NAD+ oxidoreductase, EC 1.1.1.1, 1.1.1.2, 1.1.1.21, 1.1.1.72
   NADH + H+ + D-Glyceraldehyde => NAD + Glycerol  (cytosol)

2. Glycerol:NADP+ oxidoreductase, EC 1.1.1.1, 1.1.1.2, 1.1.1.21, 1.1.1.72
   NADPH + H+ + D-Glyceraldehyde => NADP + Glycerol  (cytosol)

3. propane-1,3-diol:NAD+ 1-oxidoreductase, EC 1.1.1.202
   NADH + H+ + 3-Hydroxypropanal => NAD + 1,3-Propanediol  (cytosol)

4. ATP:1,2-diacylglycerol 3-phosphotransferase, EC 2.7.1.107
   ATP + 1,2-Diacyl-sn-glycerol => ADP + 1,2-diacyl-sn-glycerol 3-phosphate  (cytosol)

5. 1-acylglycerol-3-phosphate O-acyltransferase, EC 2.3.1.51
   1-Acyl-sn-glycerol 3-phosphate + Acyl-CoA => CoA + 1,2-diacyl-sn-glycerol 3-phosphate  (cytosol)

6. 1,2-Diacyl-sn-glycerol acylhydrolase, EC 3.1.1.3, 3.1.1.79
   H2O + 1,2-Diacyl-sn-glycerol => Carboxylic acid + H+ + Glyceride  (cytosol)

7. UDP-sulfoquinovose:diacylglycerol alpha-D-sulfoquinovosyltransferase, EC 2.4.1.-
   UDP-6-sulfoquinovose + 1,2-Diacyl-sn-glycerol <=> UDP + SQDG  (cytosol)

8. Digalactosyl-diacylglycerol galactohydrolase, EC 3.2.1.22
   H2O + DGDG => Galactose + MGDG  (cytosol)